Cardiolipin Biosynthesis CL(18:3(6Z,9Z,12Z)/20:0/20:5(5Z,8Z,11Z,14Z,17Z)/20:5(5Z,8Z,11Z,14Z,17Z)) (SMP0086473, PW087492)

Organism: Caenorhabditis elegans
Category: Metabolite Pathway / Metabolic

Description:
Cardiolipin (CL) is an important component of the inner mitochondrial membrane where it constitutes about 20% of the total lipid composition. It is essential for the optimal function of numerous enzymes that are involved in mitochondrial energy metabolism (Wikipedia). Cardiolipin biosynthesis occurs mainly in the mitochondria, but there also exists an alternative synthesis route for CDP-diacylglycerol that takes place in the endoplasmic reticulum. This second route may supplement this pathway. All membrane-localized enzymes are coloured dark green in the image. First, dihydroxyacetone phosphate (or glycerone phosphate) from glycolysis is used by the cytosolic enzyme glycerol-3-phosphate dehydrogenase [NAD(+)] to synthesize sn-glycerol 3-phosphate. Second, the mitochondrial outer membrane enzyme glycerol-3-phosphate acyltransferase esterifies an acyl-group to the sn-1 position of sn-glycerol 3-phosphate to form 1-acyl-sn-glycerol 3-phosphate (lysophosphatidic acid or LPA). Third, the enzyme 1-acyl-sn-glycerol-3-phosphate acyltransferase converts LPA into phosphatidic acid (PA or 1,2-diacyl-sn-glycerol 3-phosphate) by esterifying an acyl-group to the sn-2 position of the glycerol backbone. PA is then transferred to the inner mitochondrial membrane to continue cardiolipin synthesis. Fourth, magnesium-dependent phosphatidate cytidylyltransferase catalyzes the conversion of PA into CDP-diacylglycerol. Fifth, CDP-diacylglycerol--glycerol-3-phosphate 3-phosphatidyltransferase synthesizes phosphatidylglycerophosphate (PGP). Sixth, phosphatidylglycerophosphatase and protein-tyrosine phosphatase dephosphorylates PGP to form phosphatidylglycerol (PG). Last, cardiolipin synthase catalyzes the synthesis of cardiolipin by transferring a phosphatidyl group from a second CDP-diacylglycerol to PG.

Steps:
1. NADH + Dihydroxyacetone phosphate + Hydrogen Ion => NAD + Glycerol 3-phosphate; catalyst: Glycerol-3-phosphate dehydrogenase [NAD(+)], cytoplasmic (gpdh-2)
2. gamma-Linolenoyl-CoA + Glycerol 3-phosphate => Coenzyme A + LPA(18:3(6Z,9Z,12Z)/0:0); catalyst: Probable glycerol-3-phosphate acyltransferase, mitochondrial (acl-6)
3. Eicosanoyl-CoA + LPA(18:3(6Z,9Z,12Z)/0:0) => Coenzyme A + PA(18:3(6Z,9Z,12Z)/20:0); catalyst: Putative 1-acyl-sn-glycerol-3-phosphate acyltransferase acl-1 (acl-1)
4. Transport: PA(18:3(6Z,9Z,12Z)/20:0) [Mitochondrial Outer Membrane] => PA(18:3(6Z,9Z,12Z)/20:0) [Mitochondrial Inner Membrane]
5. Cytidine triphosphate + PA(18:3(6Z,9Z,12Z)/20:0) => CDP-DG(18:3(6Z,9Z,12Z)/20:0) + Pyrophosphate; catalyst: Phosphatidate cytidylyltransferase (cdgs-1); EC 2.7.7.41
6. CDP-DG(18:3(6Z,9Z,12Z)/20:0) + Glycerol 3-phosphate => Cytidine monophosphate + PGP(18:3(6Z,9Z,12Z)/20:0); catalyst: CDP-diacylglycerol--glycerol-3-phosphate 3-phosphatidyltransferase (pgs-1); EC 2.7.8.5
7. Water + PGP(18:3(6Z,9Z,12Z)/20:0) => Phosphate + PG(18:3(6Z,9Z,12Z)/20:0); catalyst: Uncharacterized protein (F13D11.3)
8. CDP-DG(20:5(5Z,8Z,11Z,14Z,17Z)/20:5(5Z,8Z,11Z,14Z,17Z)) + PG(18:3(6Z,9Z,12Z)/20:0) => Cytidine monophosphate + CL(18:3(6Z,9Z,12Z)/20:0/20:5(5Z,8Z,11Z,14Z,17Z)/20:5(5Z,8Z,11Z,14Z,17Z)); catalyst: Probable cardiolipin synthase (CMP-forming) (crls-1)

Linked pathways:
Glycolysis via Dihydroxyacetone phosphate

Proteins:
Probable glycerol-3-phosphate dehydrogenase 2 (gpdh-2, P34517); Probable cardiolipin synthase (CMP-forming) (crls-1, O01916); Uncharacterized protein (F13D11.3, Q19388); CDP-diacylglycerol--glycerol-3-phosphate 3-phosphatidyltransferase (pgs-1, Q9BL79); Phosphatidate cytidylyltransferase (cdgs-1, P53439); Putative 1-acyl-sn-glycerol-3-phosphate acyltransferase acl-1 (acl-1, Q93841); Probable glycerol-3-phosphate acyltransferase, mitochondrial (acl-6, Q22949)

Metabolites:
CDP-DG(18:3(6Z,9Z,12Z)/20:0); CDP-DG(20:5(5Z,8Z,11Z,14Z,17Z)/20:5(5Z,8Z,11Z,14Z,17Z)); CL(18:3(6Z,9Z,12Z)/20:0/20:5(5Z,8Z,11Z,14Z,17Z)/20:5(5Z,8Z,11Z,14Z,17Z)); Coenzyme A; Cytidine monophosphate; Cytidine triphosphate; Dihydroxyacetone phosphate; Eicosanoyl-CoA; Glycerol 3-phosphate; Hydrogen Ion; LPA(18:3(6Z,9Z,12Z)/0:0); NAD; NADH; PA(18:3(6Z,9Z,12Z)/20:0); PG(18:3(6Z,9Z,12Z)/20:0); PGP(18:3(6Z,9Z,12Z)/20:0); Phosphate; Pyrophosphate; Water; gamma-Linolenoyl-CoA

References:
PMID 22409430, PMID 28978773, PMID 26121959, PMID 7906398, PMID 9851916, PMID 24449268